PlantCellRBA_with_BIGGid (RBAgroup/RBA-models): UMP synthesis
Organism: Arabidopsis thaliana
5 reactions and 4 genes.

reaction | equation | compartment | EC | gene rule | PMID
AspCT_h: Asp carbamoyltransferase | Carbamoyl phosphate + Aspartate -> Orthophosphate + N-Carbamoyl-L-aspartate | chloroplast | 2.1.3.2 | PYRB [AT3G20330] | -
DHOase_h | N-Carbamoyl-L-aspartate -> H2O, water + Dihydroorotate | chloroplast | 3.5.2.3 | PYR4 [AT4G22930] | -
DHODH_m: DHO dehydrogenase | H+, proton + Ubiquinone + Dihydroorotate -> Ubiquinol + Orotate | mitochondrion | 1.3.5.2 | PYRD [AT5G23300] | -
OROPRT_c: ORO PR-transferase | 5-Phosphoribosyl 1-pyrophosphate + Orotate -> H+, proton + Diphosphate, Pyrophosphate + Orotidine 5-phosphate | cytosol | 2.4.2.10 | AT3G54470 | -
OMPDC_c: OMP decarboxylase | H+, proton + Orotidine 5-phosphate -> CO2, carbon dioxide + Uridine 5-phosphate | cytosol | 4.1.1.23 | AT3G54470 | -